One subsystem of Path2Models BMID000000140691, a genome-scale metabolic model of Rickettsia rickettsii str. Colombia: 15 reactions and 22 genes.
The model assigns no subsystems; reactions are grouped by the KEGG pathway of their KEGG reaction, so a group may be only a fragment of its pathway. Arrows are two-way because the pipeline did not curate directions.

1. Succinate:CoA ligase (ADP-forming), EC 6.2.1.4, 6.2.1.5
   ADP + phosphate + succinyl-CoA(5-) <=> CoA + succinate(2-) + ATP  (intracellular)
   Genes: RPL_03350 or RPL_03355

2. Succinate:(acceptor) oxidoreductase, EC 1.3.5.1, 1.3.99.1
   H(+) + succinate(2-) + FAD <=> H(+) + FADH2 + fumarate(2-)  (intracellular)
   Genes: RPL_00425 or RPL_00955 or RPL_00960 or RPL_00965

3. (S)-malate hydro-lyase (fumarate-forming), EC 4.2.1.2
   H2O + fumarate(2-) <=> (S)-malate  (intracellular)
   Genes: RPL_05630

4. (S)-malate:NAD+ oxidoreductase, EC 1.1.1.299, 1.1.1.37, 1.1.1.38
   H(+) + NADH(2-) + oxaloacetate <=> NAD(+) + (S)-malate  (intracellular)
   Genes: RPL_02920

5. succinyl-CoA:malate CoA-transferase, EC 2.8.3.-
   succinyl-CoA(5-) + (S)-malate <=> (S)-malyl-CoA + succinate(2-)  (intracellular)
   Genes: RPL_03350 or RPL_03355

6. isocitrate hydro-lyase (cis-aconitate-forming), EC 4.2.1.3
   H2O + cis-aconitate(3-) <=> isocitrate(3-)  (intracellular)
   Genes: RPL_06785

7. Isocitrate:NADP+ oxidoreductase (decarboxylating), EC 1.1.1.42
   CO(2) + 2-oxoglutarate + NADPH <=> NADP(+) + isocitrate(3-)  (intracellular)
   Genes: RPL_01990

8. 5,10-methylenetetrahydrofolate:NADP+ oxidoreductase, EC 1.5.1.5
   (6R)-5,10-methylenetetrahydrofolate + NADP(+) <=> (6R)-5,10-methenyltetrahydrofolate + NADPH  (intracellular)
   Genes: RPL_03600

9. 5,10-Methenyltetrahydrofolate 5-hydrolase (decyclizing), EC 3.5.4.9, 6.3.4.3
   H2O + (6R)-5,10-methenyltetrahydrofolate <=> H(+) + 10-formyltetrahydrofolate(2-)  (intracellular)
   Genes: RPL_03600

10. citrate hydro-lyase (cis-aconitate-forming), EC 4.2.1.3, 4.2.1.4
   H2O + cis-aconitate(3-) <=> citrate  (intracellular)
   Genes: RPL_06785

11. acetyl-CoA:oxaloacetate C-acetyltransferase [(pro-S)-carboxymethyl-forming, ADP-phosphorylating], EC 2.3.3.8, 4.1.3.6
   CoA + citrate + ATP <=> acetyl-CoA(4-) + oxaloacetate + ADP + phosphate  (intracellular)
   Genes: RPL_07215

12. pyruvate:ferredoxin 2-oxidoreductase (CoA-acetylating), EC 1.2.7.-, 1.2.7.1
   H(+) + CO(2) + reduced ferredoxin + acetyl-CoA(4-) <=> CoA + oxidized ferredoxin + pyruvate  (intracellular)
   Genes: RPL_01955 or RPL_01960 or RPL_03910 or RPL_04305 or RPL_06815

13. 2-oxoglutarate:ferredoxin oxidoreductase (decarboxylating), EC 1.2.7.3
   2 H(+) + CO(2) + 2 reduced ferredoxin + succinyl-CoA(5-) <=> CoA + 2 oxidized ferredoxin + 2-oxoglutarate  (intracellular)
   Genes: RPL_01280 or RPL_01290 or RPL_04305 or RPL_06815

14. ATP:pyruvate,phosphate phosphotransferase, EC 2.7.9.1
   pyruvate + ATP + phosphate <=> H(+) + diphosphate(3-) + AMP + phosphoenolpyruvate  (intracellular)
   Genes: RPL_03825

15. Propanoyl-CoA:carbon-dioxide ligase (ADP-forming), EC 6.4.1.3
   H(+) + (S)-methylmalonyl-CoA(5-) + ADP + phosphate <=> ATP + bicarbonate + propionyl-CoA(4-)  (intracellular)
   Genes: RPL_05315 or RPL_05320

Genes: RPL_03350, RPL_03355, RPL_05630, RPL_06785, RPL_02920, RPL_05315, RPL_05320, RPL_01990, RPL_03825, RPL_00425, RPL_00955, RPL_00960, RPL_00965, RPL_03600, RPL_01955, RPL_01960, RPL_03910, RPL_04305, RPL_06815, RPL_07215, RPL_01280, RPL_01290

Subsystem: Carbon fixation pathways in prokaryotes